One subsystem of AGORA2 Escherichia coli 900105 10e, a genome-scale metabolic model of Escherichia coli 900105 10e, version 2.01: 7 reactions and 6 genes.

reaction | equation | compartment | EC | gene rule | PMID
carbamate hydro-lyase | Cyanate + H2O → Carbamate | cytosol | 4.2.1.104 | WP_000616241.1 or EC900105_RS03665 | -
carbamate hydro-lyase | Carbamate + 2 H+ ⇌ CO2 + Ammonium | cytosol | 4.2.1.104 | EC900105_RS03665 or WP_000616241.1 | -
Cyanate C-N-lyase | Cyanate + H+ + Bicarbonate ⇌ Carbamate + CO2 | cytosol | - | EC900105_RS03665 or WP_000616241.1 | -
NADH:hydroxylamine oxidoreductase | H2O + NAD+ + Ammonium ⇌ 2 H+ + Hydroxylamine + NADH | cytosol | - | EC900105_RS22580 or WP_000458809.1 | -
nitric oxide dioxygenase | NADH + 2 Nitric oxide + 2 O2 → H+ + NAD+ + 2 Nitrate | cytosol | 1.14.12.17 | 869695.4.5321_88.peg | -
nitric oxide dioxygenase | NADPH + 2 Nitric oxide + 2 O2 → H+ + NADP+ + 2 Nitrate | cytosol | 1.14.12.17 | 869695.4.5321_88.peg | -
Ureidoglycolate hydrolase | H2O + 2 H+ + (-)-Ureidoglycolate → CO2 + glyoxylate + 2 Ammonium | cytosol | 3.5.3.19 | EC900105_RS02895 | -

Subsystem: Nitrogen metabolism